Peptidoglycan biosynthesis - Jeotgalibaca sp. MA1X17-3
KEGG pathway jem00550
Organism: Jeotgalibaca sp. MA1X17-3 (Prokaryotes > Bacteria > Bacilli > Jeotgalibaca)
Genes are placed on KEGG's reference pathway by orthology. The organism may not use every step.
Class: Metabolism > Glycan biosynthesis and metabolism

## Reactions
UDP-N-acetyl-alpha-D-glucosamine => UDP-N-acetyl-3-(1-carboxyvinyl)-D-glucosamine. Phosphoenolpyruvate + UDP-N-acetyl-alpha-D-glucosamine <=> UDP-N-acetyl-3-(1-carboxyvinyl)-D-glucosamine + Orthophosphate (R00660, EC 2.5.1.7). Catalysed by UDP-N-acetylglucosamine 1-carboxyvinyltransferase: LZ578_01880, murA (LZ578_05515).
UDP-N-acetyl-3-(1-carboxyvinyl)-D-glucosamine => UDP-N-acetylmuramate. UDP-N-acetylmuramate + NAD+ <=> UDP-N-acetyl-3-(1-carboxyvinyl)-D-glucosamine + NADH + H+ (R03191, EC 1.3.1.98). Catalysed by UDP-N-acetylmuramate dehydrogenase: murB (LZ578_04795).
UDP-N-acetylmuramate => UDP-N-acetylmuramoyl-L-alanine. ATP + UDP-N-acetylmuramate + L-Alanine <=> ADP + Orthophosphate + UDP-N-acetylmuramoyl-L-alanine (R03193, EC 6.3.2.8). Catalysed by UDP-N-acetylmuramate--alanine ligase: murC (LZ578_09285).
UDP-N-acetylmuramoyl-L-alanine => UDP-N-acetylmuramoyl-L-alanyl-D-glutamate. ATP + UDP-N-acetylmuramoyl-L-alanine + D-Glutamate <=> ADP + Orthophosphate + UDP-N-acetylmuramoyl-L-alanyl-D-glutamate (R02783, EC 6.3.2.9). Catalysed by UDP-N-acetylmuramoylalanine--D-glutamate ligase: murD (LZ578_08965).
UDP-N-acetylmuramoyl-L-alanyl-gamma-D-glutamyl-L-lysine + D-Alanyl-D-alanine => UDPMurNAc(oyl-L-Ala-D-gamma-Glu-L-Lys-D-Ala-D-Ala). ATP + UDP-N-acetylmuramoyl-L-alanyl-gamma-D-glutamyl-L-lysine + D-Alanyl-D-alanine <=> ADP + Orthophosphate + UDPMurNAc(oyl-L-Ala-D-gamma-Glu-L-Lys-D-Ala-D-Ala) (R04573, EC 6.3.2.10). Catalysed by UDP-N-acetylmuramoyl-tripeptide--D-alanyl-D-alanine ligase: LZ578_01950.
UDPMurNAc(oyl-L-Ala-D-gamma-Glu-L-Lys-D-Ala-D-Ala) + di-trans,poly-cis-Undecaprenyl phosphate => MurAc(oyl-L-Ala-D-gamma-Glu-L-Lys-D-Ala-D-Ala)-diphospho-undecaprenol. UDPMurNAc(oyl-L-Ala-D-gamma-Glu-L-Lys-D-Ala-D-Ala) + di-trans,poly-cis-Undecaprenyl phosphate <=> UMP + MurAc(oyl-L-Ala-D-gamma-Glu-L-Lys-D-Ala-D-Ala)-diphospho-undecaprenol (R05629, EC 2.7.8.13). Catalysed by phospho-N-acetylmuramoyl-pentapeptide-transferase: mraY (LZ578_08970).
MurAc(oyl-L-Ala-D-gamma-Glu-L-Lys-D-Ala-D-Ala)-diphospho-undecaprenol => Undecaprenyl-diphospho-N-acetylmuramoyl-(N-acetylglucosamine)-L-alanyl-gamma-D-glutamyl-L-lysyl-D-alanyl-D-alanine. MurAc(oyl-L-Ala-D-gamma-Glu-L-Lys-D-Ala-D-Ala)-diphospho-undecaprenol + UDP-N-acetyl-alpha-D-glucosamine <=> Undecaprenyl-diphospho-N-acetylmuramoyl-(N-acetylglucosamine)-L-alanyl-gamma-D-glutamyl-L-lysyl-D-alanyl-D-alanine + UDP (R05662, EC 2.4.1.227). Catalysed by UDP-N-acetylglucosamine--N-acetylmuramyl-(pentapeptide) pyrophosphoryl-undecaprenol N-acetylglucosamine transferase: murG (LZ578_08960).
Undecaprenyl-diphospho-N-acetylmuramoyl-(N-acetylglucosamine)-L-alanyl-gamma-D-glutamyl-L-lysyl-D-alanyl-D-alanine => Undecaprenyl-diphospho-N-acetylmuramoyl-(N-acetylglucosamine)-L-alanyl-D-isoglutaminyl-L-lysyl-D-alanyl-D-alanine. ATP + Undecaprenyl-diphospho-N-acetylmuramoyl-(N-acetylglucosamine)-L-alanyl-gamma-D-glutamyl-L-lysyl-D-alanyl-D-alanine + Ammonia <=> ADP + Orthophosphate + Undecaprenyl-diphospho-N-acetylmuramoyl-(N-acetylglucosamine)-L-alanyl-D-isoglutaminyl-L-lysyl-D-alanyl-D-alanine (R05030, EC 6.3.5.13). Catalysed by lipid II isoglutaminyl synthase (glutamine-hydrolysing): LZ578_05430; lipid II isoglutaminyl synthase (glutamine-hydrolysing): LZ578_05435.
UDP-N-acetylmuramoyl-L-alanyl-D-glutamate => UDP-N-acetylmuramoyl-L-alanyl-gamma-D-glutamyl-meso-2,6-diaminopimelate. ATP + UDP-N-acetylmuramoyl-L-alanyl-D-glutamate + meso-2,6-Diaminoheptanedioate <=> ADP + Orthophosphate + UDP-N-acetylmuramoyl-L-alanyl-gamma-D-glutamyl-meso-2,6-diaminopimelate (R02788, EC 6.3.2.13). Catalysed by UDP-N-acetylmuramoyl-L-alanyl-D-glutamate--2,6-diaminopimelate ligase: LZ578_11205.
UDP-N-acetylmuramoyl-L-alanyl-gamma-D-glutamyl-meso-2,6-diaminopimelate + D-Alanyl-D-alanine => UDP-N-acetylmuramoyl-L-alanyl-D-glutamyl-6-carboxy-L-lysyl-D-alanyl-D-alanine. ATP + UDP-N-acetylmuramoyl-L-alanyl-gamma-D-glutamyl-meso-2,6-diaminopimelate + D-Alanyl-D-alanine <=> ADP + Orthophosphate + UDP-N-acetylmuramoyl-L-alanyl-D-glutamyl-6-carboxy-L-lysyl-D-alanyl-D-alanine (R04617, EC 6.3.2.10). Catalysed by UDP-N-acetylmuramoyl-tripeptide--D-alanyl-D-alanine ligase: LZ578_01950.
UDP-N-acetylmuramoyl-L-alanyl-D-glutamyl-6-carboxy-L-lysyl-D-alanyl-D-alanine + di-trans,poly-cis-Undecaprenyl phosphate => Undecaprenyl-diphospho-N-acetylmuramoyl-L-alanyl-D-glutamyl-meso-2,6-diaminopimeloyl-D-alanyl-D-alanine. UDP-N-acetylmuramoyl-L-alanyl-D-glutamyl-6-carboxy-L-lysyl-D-alanyl-D-alanine + di-trans,poly-cis-Undecaprenyl phosphate <=> UMP + Undecaprenyl-diphospho-N-acetylmuramoyl-L-alanyl-D-glutamyl-meso-2,6-diaminopimeloyl-D-alanyl-D-alanine (R05630, EC 2.7.8.13). Catalysed by phospho-N-acetylmuramoyl-pentapeptide-transferase: mraY.
Undecaprenyl-diphospho-N-acetylmuramoyl-L-alanyl-D-glutamyl-meso-2,6-diaminopimeloyl-D-alanyl-D-alanine => Undecaprenyl-diphospho-N-acetylmuramoyl-(N-acetylglucosamine)-L-alanyl-D-glutamyl-meso-2,6-diaminopimeloyl-D-alanyl-D-alanine. Undecaprenyl-diphospho-N-acetylmuramoyl-L-alanyl-D-glutamyl-meso-2,6-diaminopimeloyl-D-alanyl-D-alanine + UDP-N-acetyl-alpha-D-glucosamine <=> Undecaprenyl-diphospho-N-acetylmuramoyl-(N-acetylglucosamine)-L-alanyl-D-glutamyl-meso-2,6-diaminopimeloyl-D-alanyl-D-alanine + UDP (R05032, EC 2.4.1.227). Catalysed by UDP-N-acetylglucosamine--N-acetylmuramyl-(pentapeptide) pyrophosphoryl-undecaprenol N-acetylglucosamine transferase: murG.
UDP-N-acetyl-3-(1-carboxyvinyl)-D-glucosamine => UDP-N-acetylmuramate. UDP-N-acetylmuramate + NADP+ <=> UDP-N-acetyl-3-(1-carboxyvinyl)-D-glucosamine + NADPH + H+ (R03192, EC 1.3.1.98). Catalysed by UDP-N-acetylmuramate dehydrogenase: murB.
D-Alanine <=> D-Alanyl-D-alanine. ATP + 2 D-Alanine <=> ADP + Orthophosphate + D-Alanyl-D-alanine (R01150, EC 6.3.2.4). Catalysed by D-alanine-D-alanine ligase: LZ578_01945.
di-trans,poly-cis-Undecaprenol => di-trans,poly-cis-Undecaprenyl phosphate. ATP + di-trans,poly-cis-Undecaprenol <=> ADP + di-trans,poly-cis-Undecaprenyl phosphate (R05626, EC 2.7.1.66). Catalysed by undecaprenol kinase: LZ578_06715.
di-trans,poly-cis-Undecaprenyl diphosphate => di-trans,poly-cis-Undecaprenyl phosphate. di-trans,poly-cis-Undecaprenyl diphosphate + H2O <=> di-trans,poly-cis-Undecaprenyl phosphate + Orthophosphate (R05627, EC 3.6.1.27). Catalysed by undecaprenyl-diphosphatase: LZ578_00230.

## Other genes on the map
LZ578_07260: PBP1A family penicillin-binding protein [K05366; EC 2.4.99.28, 3.4.16.4]
LZ578_09380: PBP1A family penicillin-binding protein [K12555; EC 2.4.99.28, 3.4.16.4]
LZ578_08975: penicillin-binding protein [K08724]
LZ578_07685: penicillin-binding protein 2 [K21465]
LZ578_01410: D-alanyl-D-alanine carboxypeptidase [K07258; EC 3.4.16.4]
LZ578_09990: serine hydrolase [K21469; EC 3.4.16.4]
LZ578_10865: M15 family metallopeptidase [K07260; EC 3.4.17.14]
LZ578_06335: penicillin-binding protein [K03693]
